seed.pwy141 in an organism or community that the file does not name
Subsystem of Bacillota_E_sp_3 (MetabioinfomicsLab/Sanguineti_2025_code), a genome-scale metabolic model of an organism or community that the file does not name. It holds 4 reactions and 1 gene.

- Glycerol -> H2O + 3-Hydroxypropanal in the cytosol. glycerol hydro-lyase (3-hydroxypropanal-forming) (EC 4.2.1.30), encoded by mca_mca_bin_173119_contig_93339_215_1162. KEGG R01047; MetaNetX MNXR100324.
- Glycerol -> H2O + Lactaldehyde in the cytosol. Glycerol hydro-lyase (EC 4.2.1.30), encoded by mca_mca_bin_173119_contig_93339_215_1162.
- Glycerol -> H2O + L-Lactaldehyde in the cytosol. Glycerol hydro-lyase (EC 4.2.1.30), encoded by mca_mca_bin_173119_contig_93339_215_1162.
- Glycerol -> H2O + D-Lactaldehyde in the cytosol. Glycerol hydro-lyase (EC 4.2.1.30), encoded by mca_mca_bin_173119_contig_93339_215_1162.